tetrahydromonapterin biosynthesis in an organism or community that the file does not name
Subsystem of filtered-Reactions.tbl (DriesClose/Validation-PaRMMoSaHN), a genome-scale metabolic model of an organism or community that the file does not name. It holds 5 reactions and 1 gene.

1. GTP 7,8-8,9-dihydrolase, EC 3.5.4.16
   H2O + GTP → 2 H+ + Formate + 7,8-Dihydroneopterin 3'-triphosphate  (cytosol)
   Genes: EGBHEG_03925
   KEGG R00424; MetaNetX MNXR100453

2. formamidopyrimidine nucleoside triphosphate amidohydrolase, EC 3.5.4.16
   H2O + Formamidopyrimidine nucleoside triphosphate ⇌ H+ + Formate + 2,5-Diaminopyrimidine nucleoside triphosphate  (cytosol)
   Genes: EGBHEG_03925
   MetaNetX MNXR105382

3. 2,5-Diaminopyrimidine nucleoside triphosphate mutase, EC 3.5.4.16
   2,5-Diaminopyrimidine nucleoside triphosphate ⇌ 2,5-Diamino-6-(5'-triphosphoryl-3',4'-trihydroxy-2'-oxopentyl)- amino-4-oxopyrimidine  (cytosol)
   Genes: EGBHEG_03925
   KEGG R05048; MetaNetX MNXR105383

4. 2-Amino-4-hydroxy-6-(erythro-1,2,3-trihydroxypropyl) dihydropteridine triphosphate hydrolase, EC 3.5.4.16
   2,5-Diamino-6-(5'-triphosphoryl-3',4'-trihydroxy-2'-oxopentyl)- amino-4-oxopyrimidine → H2O + 7,8-Dihydroneopterin 3'-triphosphate  (cytosol)
   Genes: EGBHEG_03925
   KEGG R04639; MetaNetX MNXR105370

5. GTP 8,9-hydrolase, EC 3.5.4.16
   H2O + GTP → H+ + Formamidopyrimidine nucleoside triphosphate  (cytosol)
   Genes: EGBHEG_03925
   MetaNetX MNXR105308